AGORA2 Escherichia coli P0301867 5: Lipopolysaccharide biosynthesis
Organism: Escherichia coli P0301867 5
30 reactions and 21 genes.

- D-Arabinose 5-phosphate + H2O + Phosphoenolpyruvate ⇌ 3-Deoxy-D-manno-octulosonate 8-phosphate + phosphate in the cytosol. 3-deoxy-D-manno-octulosonic-acid 8-phosphate synthease, reversible (EC 2.5.1.55), encoded by ECP03018675_RS08345. MetaNetX MNXR3176.
- H2O + 3-Deoxy-D-manno-octulosonate 8-phosphate → 3-Deoxy-D-manno-2-octulosonate + phosphate in the cytosol. 3-deoxy-manno-octulosonate-8-phosphatase (EC 3.1.3.45), encoded by ECP03018675_RS19490. MetaNetX MNXR3175.
- CTP + 3-Deoxy-D-manno-2-octulosonate → CMP-3-deoxy-D-manno-octulosonate + Diphosphate in the cytosol. 3-deoxy-manno-octulosonate cytidylyltransferase (EC 2.7.7.38), encoded by ECP03018675_RS06915. MetaNetX MNXR69298.
- CMP-3-deoxy-D-manno-octulosonate + KDO-lipid IV(A) ⇌ CMP + H+ + KDO(2)-lipid IV(A) in the cytosol. 3-deoxy-D-manno-octulosonic acid transferase (EC 2.4.99.13), no gene assigned. MetaNetX MNXR3620.
- Dodecanoyl-ACP (n-C12:0ACP) + KDO(2)-lipid IV(A) → acyl carrier protein + KDO(2)-lipid IV(A) with laurate in the cytosol. Endotoxin Synthesis (lauroyl transferase) (EC 2.3.1.-), encoded by ECP03018675_RS11930 or ECP03018675_RS14780 or ECP03018675_RS07665. MetaNetX MNXR37169.
- KDO(2)-lipid IV(A) with laurate + Myristoyl-ACP (n-C14:0ACP) → acyl carrier protein + KDO(2)-lipid (A) in the cytosol. Endotoxin Synthesis (myristoyl transferase) (EC 2.3.1.-), no gene assigned. MetaNetX MNXR26675.
- ADP-L-glycero-D-manno-heptose + KDO(2)-lipid (A) → ADP + H+ + heptosyl-kdo2-lipidA in the cytosol. heptosyltransferase I (LPS core synthesis) (EC 2.4.1.-), encoded by ECP03018675_RS21750. MetaNetX MNXR2941.
- ADP-L-glycero-D-manno-heptose + heptosyl-kdo2-lipidA → ADP + H+ + heptosyl-heptosyl-kdo2-lipidA in the cytosol. heptosyltransferase II (LPS core synthesis) (EC 2.4.1.-), encoded by ECP03018675_RS21745. MetaNetX MNXR2942.
- ATP + heptosyl-heptosyl-kdo2-lipidA → ADP + H+ + phospho-heptosyl-heptosyl-kdo2-lipidA in the cytosol. LPS heptose kinase I (LPS core synthesis) (EC 2.7.1.166), encoded by ECP03018675_RS21785. MetaNetX MNXR69227.
- ADP-L-glycero-D-manno-heptose + phospho-heptosyl-heptosyl-kdo2-lipidA → ADP + H+ + heptosyl-phospho-heptosyl-heptosyl-kdo2-lipidA in the cytosol. heptosyltransferase III (LPS core synthesis) (EC 2.4.1.-), encoded by ECP03018675_RS21795. MetaNetX MNXR83108.
- ATP + heptosyl-phospho-heptosyl-heptosyl-kdo2-lipidA → ADP + H+ + phospho-heptosyl-phospho-heptosyl-heptosyl-kdo2-lipidA in the cytosol. LPS heptose kinase II (LPS core synthesis) (EC 2.7.1.167), encoded by ECP03018675_RS21770. MetaNetX MNXR69228.
- CMP-3-deoxy-D-manno-octulosonate + phospho-heptosyl-phospho-heptosyl-heptosyl-kdo2-lipidA → CMP + H+ + kdo-phospho-heptosyl-phospho-heptosyl-heptosyl-kdo2-lipidA in the cytosol. 3-deoxy-D-manno-octulosonic acid transferase III (LPS core biosynthesis) (EC 2.4.99.12), no gene assigned. MetaNetX MNXR69478.
- dTDP-L-rhamnose + kdo-phospho-heptosyl-phospho-heptosyl-heptosyl-kdo2-lipidA → dTDP + H+ + inner core oligosaccharide lipid A (E coli) in the cytosol. rhamnosyltransferase I (LPS core biosynthesis) (EC 2.4.1.-), no gene assigned. MetaNetX MNXR94267.
- inner core oligosaccharide lipid A (E coli) + UDPglucose → glucosyl-inner core oligosaccharide lipid A + H+ + UDP in the cytosol. glucosyltransferase I (LPS core synthesis) (EC 2.4.1.-), encoded by ECP03018675_RS21790. MetaNetX MNXR94192.
- glucosyl-inner core oligosaccharide lipid A + UDPglucose → galactosyl-glucosyl-inner core oligosaccharide lipid A + H+ + UDP in the cytosol. galactosyltransferase I (LPS core synthesis) (EC 2.4.1.-), no gene assigned. MetaNetX MNXR69104.
- galactosyl-glucosyl-inner core oligosaccharide lipid A + UDPglucose → glucosyl-galactosyl-glucosyl-inner core oligosaccharide lipid A + H+ + UDP in the cytosol. glucosyltransferase II (LPS core synthesis) (EC 2.4.1.-), no gene assigned. MetaNetX MNXR69158.
- glucosyl-galactosyl-glucosyl-inner core oligosaccharide lipid A + UDPglucose → glucosyl-glucosyl-galactosyl-glucosyl-inner core oligosaccharide lipid A + H+ + UDP in the cytosol. glucosyltransferase III (LPS core synthesis) (EC 2.4.1.-), encoded by ECP03018675_RS21765. MetaNetX MNXR69159.
- ADP-L-glycero-D-manno-heptose + glucosyl-glucosyl-galactosyl-glucosyl-inner core oligosaccharide lipid A → ADP + core oligosaccharide lipid A + H+ in the cytosol. heptosyltransferase IV (LPS core synthesis) (EC 2.4.1.56), no gene assigned. MetaNetX MNXR83109.
- CMP-3-deoxy-D-manno-octulosonate + 2,3,23-Tetrakis(beta-hydroxymyristoyl)-D-glucosaminyl-1,6-beta-D-glucosamine 1,4-bisphosphate → CMP + H+ + KDO-lipid IV(A) in the cytosol. 3-deoxy-D-manno-octulosonic acid transferase (EC 2.4.99.12), no gene assigned. MetaNetX MNXR3619.
- Sedoheptulose 7-phosphate ⇌ D-Glycero-D-manno-heptose 7-phosphate in the cytosol. sedoheptulose 7-phosphate isomerase (reversible) (EC 5.3.1.-), no gene assigned. MetaNetX MNXR19002.
- ATP + D-Glycero-D-manno-heptose 7-phosphate → ADP + D-Glycero-D-manno-heptose 1,7-bisphosphate + H+ in the cytosol. D-glycero-D-manno-heptose 7-phosphate kinase (EC 2.7.1.167, 2.7.7.70), no gene assigned. MetaNetX MNXR58824.
- D-Glycero-D-manno-heptose 1,7-bisphosphate + H2O → D-Glycero-D-manno-heptose 1-phosphate + phosphate in the cytosol. D-glycero-D-manno-heptose 1,7-bisphosphate phosphatase (EC 3.1.3.82, 3.1.3.83), encoded by ECP03018675_RS02900. MetaNetX MNXR2786.
- ATP + D-Glycero-D-manno-heptose 1-phosphate + H+ → ADP-D-glycero-D-manno-heptose + Diphosphate in the cytosol. D-glycero-D-manno-hepose 1-phosphate adenyltransferase (EC 2.7.1.167, 2.7.7.70), no gene assigned. MetaNetX MNXR74523.
- ADP-D-glycero-D-manno-heptose → ADP-L-glycero-D-manno-heptose in the cytosol. ADP-D-glycero-D-manno-heptose epimerase (EC 5.1.3.20), encoded by ECP03018675_RS21740. MetaNetX MNXR74422.
- dTDP-4-dehydro-6-deoxy-L-mannose(2-) + H+ + NADPH ⇌ dTDP-L-rhamnose + NADP+ in the cytosol. dTDP-4-dehydrorhamnose reductase, reversible (EC 1.1.1.133), encoded by ECP03018675_RS13045. MetaNetX MNXR69950.
- H2O + UDP-3-O-(3-hydroxytetradecanoyl)-N-acetylglucosamine → Acetate + UDP-3-O-(3-hydroxytetradecanoyl)-D-glucosamine in the cytosol. UDP-3-O-acetylglucosamine deacetylase (EC 3.5.1.108), encoded by ECP03018675_RS02360. MetaNetX MNXR56025.
- (R)-3-Hydroxytetradecanoyl-[acyl-carrier protein] + UDP-3-O-(3-hydroxytetradecanoyl)-D-glucosamine → acyl carrier protein + H+ + UDP-2,3-bis(3-hydroxytetradecanoyl)glucosamine in the cytosol. UDP-3-O-(3-hydroxymyristoyl)glucosamine acyltransferase (EC 2.3.1.191), encoded by ECP03018675_RS02770. MetaNetX MNXR38093.
- 2,3-Bis(3-hydroxytetradecanoyl)-beta-D-glucosaminyl 1-phosphate + UDP-2,3-bis(3-hydroxytetradecanoyl)glucosamine → H+ + Lipid A Disaccharide + UDP in the cytosol. Lipid A disaccaride synthase (EC 2.4.1.182), encoded by ECP03018675_RS02785. MetaNetX MNXR55674.
- ATP + Lipid A Disaccharide → ADP + H+ + 2,3,23-Tetrakis(beta-hydroxymyristoyl)-D-glucosaminyl-1,6-beta-D-glucosamine 1,4-bisphosphate in the cytosol. Tetraacyldisaccharide 4kinase (EC 2.7.1.130), encoded by ECP03018675_RS06900. MetaNetX MNXR5010.
- H2O + UDP-2,3-bis(3-hydroxytetradecanoyl)glucosamine → 2 H+ + 2,3-Bis(3-hydroxytetradecanoyl)-beta-D-glucosaminyl 1-phosphate + UMP in the cytosol. UDP-sugar hydrolase (EC 3.6.1.45), encoded by ECP03018675_RS04665. MetaNetX MNXR5314.